Pathway: Phosphonate and phosphinate metabolism - Escherichia coli O103:H2 12009 (EHEC)
KEGG pathway eoh00440
Organism: Escherichia coli O103:H2 12009 (EHEC) (Prokaryotes > Bacteria > Enterobacteria > Escherichia)
Derived from the reference map by orthology, which does not show that the pathway is active here.
Class: Metabolism > Metabolism of other amino acids

[Reactions]
* Methylphosphonate => alpha-D-Ribose 1-methylphosphonate 5-triphosphate. ATP + Methylphosphonate <=> alpha-D-Ribose 1-methylphosphonate 5-triphosphate + Adenine (R10185, EC 2.7.8.37). Catalysed by alpha-D-ribose 1-methylphosphonate 5-triphosphate synthase subunit PhnL: phnL (ECO103_4849); alpha-D-ribose 1-methylphosphonate 5-triphosphate synthase subunit PhnI: phnI (ECO103_4852); alpha-D-ribose 1-methylphosphonate 5-triphosphate synthase subunit PhnH: phnH (ECO103_4853); alpha-D-ribose 1-methylphosphonate 5-triphosphate synthase subunit PhnG: phnG (ECO103_4854).
* alpha-D-Ribose 1-methylphosphonate 5-triphosphate => alpha-D-Ribose 1-methylphosphonate 5-phosphate. alpha-D-Ribose 1-methylphosphonate 5-triphosphate + H2O <=> alpha-D-Ribose 1-methylphosphonate 5-phosphate + Diphosphate (R10186, EC 3.6.1.63). Catalysed by alpha-D-ribose 1-methylphosphonate 5-triphosphate diphosphatase: phnM (ECO103_4848).
* alpha-D-Ribose 1-methylphosphonate 5-phosphate => Methane + alpha-D-Ribose 1,2-cyclic phosphate 5-phosphate. alpha-D-Ribose 1-methylphosphonate 5-phosphate + S-Adenosyl-L-methionine + Reduced acceptor <=> alpha-D-Ribose 1,2-cyclic phosphate 5-phosphate + Methane + L-Methionine + 5'-Deoxyadenosine + Acceptor (R10204, EC 4.7.1.1). Catalysed by alpha-D-ribose 1-methylphosphonate 5-phosphate C-P lyase: phnJ (ECO103_4851).
* alpha-D-Ribose 1,2-cyclic phosphate 5-phosphate => D-Ribose 1,5-bisphosphate. alpha-D-Ribose 1,2-cyclic phosphate 5-phosphate + H2O <=> D-Ribose 1,5-bisphosphate (R10205, EC 3.1.4.55). Catalysed by phosphoribosyl 1,2-cyclic phosphate phosphodiesterase: phnP (ECO103_4845).
* 2-Aminoethylphosphonate => 2-Acetamidoethylphosphonate. Acetyl-CoA + 2-Aminoethylphosphonate <=> 2-Acetamidoethylphosphonate + CoA (R11479, EC 2.3.1.280). Catalysed by (aminoalkyl)phosphonate N-acetyltransferase / [protein]-L-lysine N-acetyltransferase: phnO (ECO103_4846).
